P1_A12 (Mvgnu/glyclact): Cholesterol degradation
Organism: an organism or community that the file does not name
29 reactions and 1 gene.
The model file names no subsystems; reactions are grouped by the subsystem or pathway that their identifiers have in BiGG, VMH, KEGG or MetaCyc, so a group may be only a fragment of its pathway.

1. MNXR19104 (CHOL1)
   Chsterol c + NAD+ → Cholest-4-en-3-one + H+ + NADH  (cytosol)
   Genes: NNCKHBMJ_02861

2. MNXR19061 (CYP1)
   Cholest-4-en-3-one + NADH + O2 → H+ + H2O + 26-Hydroxycholest-4-en-3-one + NAD+  (cytosol)

3. CYP2
   26-Hydroxycholest-4-en-3-one + NAD+ → H+ + NADH + 26-Oxocholest-4-en-3-one  (cytosol)

4. CYP3
   H+ + NADH + O2 + 26-Oxocholest-4-en-3-one → 26-Carboxycholest-4-en-3-one + H2O + NAD+  (cytosol)

5. MNXR86378 (FADD17)
   ATP + 26-Carboxycholest-4-en-3-one + CoA + 3 H+ → ADP + CoA-cholest-4-en-3-one C8 side chain + Phosphate  (cytosol)

6. MNXR87732 (FADE281)
   CoA-cholest-4-en-3-one C8 side chain + FAD → CoA-24-ene-cholest-4-en-3-one C8 side chain + FADH2  (cytosol)

7. ECHA191
   CoA-24-ene-cholest-4-en-3-one C8 side chain + H2O ⇌ CoA-24-hydroxy-cholest-4-en-3-one C8 side chain  (cytosol)

8. FADB2
   CoA-24-hydroxy-cholest-4-en-3-one C8 side chain + NAD+ → H+ + NADH + CoA-24-one-cholest-4-en-3-one C8 side chain  (cytosol)

9. MNXR76950 (FADE51)
   CoA + CoA-24-one-cholest-4-en-3-one C8 side chain → CoA-cholest-4-en-3-one C5 side chain + Propanoyl-CoA  (cytosol)

10. MNXR87732 (CHOLCOA)
   CoA-cholest-4-en-3-one C5 side chain + FAD → CoA-22-ene-cholest-4-en-3-one C5 side chain + FADH2  (cytosol)

11. ECHA192
   CoA-22-ene-cholest-4-en-3-one C5 side chain + H2O ⇌ CoA-22-hydroxy-cholest-4-en-3-one C5 side chain  (cytosol)

12. FADB3
   CoA-22-hydroxy-cholest-4-en-3-one C5 side chain + NAD+ → H+ + NADH + CoA-22-one-cholest-4-en-3-one C5 side chain  (cytosol)

13. MNXR22325 (FADE52)
   CoA + CoA-22-one-cholest-4-en-3-one C5 side chain → Acetyl-CoA + CoA-cholest-4-en-3-one C3 side chain  (cytosol)

14. MNXR87738 (FADE282)
   CoA-cholest-4-en-3-one C3 side chain + FAD + H+ → CoA-20-ene-cholest-4-en-3-one C5 side chain + FADH2  (cytosol)

15. ECHA193
   CoA-20-ene-cholest-4-en-3-one C5 side chain + H2O ⇌ CoA-20-hydroxy-cholest-4-en-3-one C5 side chain  (cytosol)

16. MNXR76960 (PRCOA1)
   CoA-20-hydroxy-cholest-4-en-3-one C5 side chain → Androst-4-ene-3,17-dione + 4 H+ + Propanoyl-CoA  (cytosol)

17. MNXR85993 (KSTD)
   Androst-4-ene-3,17-dione + NAD+ → Androsta-1,4-diene-3,17-dione + H+ + NADH  (cytosol)

18. R09860 (KSH)
   Androsta-1,4-diene-3,17-dione + H+ + NADH + O2 → 9alpha-Hydroxyandrosta-1,4-diene-3,17-dione + H2O + NAD+  (cytosol)

19. MNXR19078 (3HSA)
   9alpha-Hydroxyandrosta-1,4-diene-3,17-dione → Secophenol  (cytosol)

20. MNXR75761 (HSA)
   Secophenol + Reduced FMN + O2 → 3,4-Dihydroxy-9,10-secoandrosta-1,3,5(10)-triene-9,17-dione + FMN C17H19N4O9P + H2O  (cytosol)

21. R04597 (HSAC)
   3,4-Dihydroxy-9,10-secoandrosta-1,3,5(10)-triene-9,17-dione + O2 → 9,10-disecoandrosta-1(10),2-dien-4-oate  (cytosol)

22. MNXR76953 (HDAD)
   9,10-disecoandrosta-1(10),2-dien-4-oate + H2O → (2Z,4Z)-2-Hydroxyhexa-2,4-dienoic acid + 3-[(3aS,4S,7aS)-7a-Methyl-1,5-dioxo-octahydro-1H-inden-4-yl]propanoic acid  (cytosol)

23. R09960 (HSAE)
   H2O + (2Z,4Z)-2-Hydroxyhexa-2,4-dienoic acid → 4-Hydroxy-2-oxohexanoic acid + H+  (cytosol)

24. HIPA
   H+ + 3-[(3aS,4S,7aS)-7a-Methyl-1,5-dioxo-octahydro-1H-inden-4-yl]propanoic acid + NADH → 3-[(3aS,4S,7aS)-7a-Methyl-1-hydroxy-5-oxo-octahydro-1H-inden-4-yl]propanoic acid + NAD+  (cytosol)

25. IPDAB
   3-[(3aS,4S,7aS)-7a-Methyl-1-hydroxy-5-oxo-octahydro-1H-inden-4-yl]propanoic acid + ATP + CoA + 3 H+ → 5-hydroxy-3-[(3aS,4S,5R,7aS)-7a-methyl-1,5-dioxo-octahydro-1H-inden-4-yl]propanoyl-CoA + AMP + Diphosphate  (cytosol)

26. MNXR87739 (FADE30)
   5-hydroxy-3-[(3aS,4S,5R,7aS)-7a-methyl-1,5-dioxo-octahydro-1H-inden-4-yl]propanoyl-CoA + FAD → FADH2 + (2E)-3-[(3aS,4S,5R,7aS)-5-hydroxy-7a-methyl-1-oxo-octahydro-1H-inden-4-yl]prop-2-enoyl-CoA  (cytosol)

27. MNXR84970 (ECHA20)
   H2O + (2E)-3-[(3aS,4S,5R,7aS)-5-hydroxy-7a-methyl-1-oxo-octahydro-1H-inden-4-yl]prop-2-enoyl-CoA → 3-[(3aS,4S,5R,7aS)-5-hydroxy-7a-methyl-1-oxo-octahydro-1H-inden-4-yl]-3-hydroxypropanoyl-CoA  (cytosol)

28. MNXR22345 (CHCD)
   3-[(3aS,4S,5R,7aS)-5-hydroxy-7a-methyl-1-oxo-octahydro-1H-inden-4-yl]-3-hydroxypropanoyl-CoA + NAD+ → H+ + 3-[(3aS,4S,5R,7aS)-5-hydroxy-7a-methyl-1-oxo-octahydro-1H-inden-4-yl]-3-oxopropanoyl-CoA + NADH  (cytosol)

29. HIAA
   H2O + 3-[(3aS,4S,5R,7aS)-5-hydroxy-7a-methyl-1-oxo-octahydro-1H-inden-4-yl]-3-oxopropanoyl-CoA → Acetyl-CoA + 3-[(3aS,4S,5R,7aS)-5-hydroxy-7a-methyl-1-oxo-octahydro-1H-indene-4-carboxylate  (cytosol)